Aminobenzoate degradation in Leptospira borgpetersenii serovar Hardjo-bovis (strain L550)
Subsystem of Path2Models BMID000000140936, a genome-scale metabolic model of Leptospira borgpetersenii serovar Hardjo-bovis (strain L550). It holds 5 reactions and 5 genes.
The model assigns no subsystems; reactions are grouped by the KEGG pathway of their KEGG reaction, so a group may be only a fragment of its pathway. Arrows are two-way because the pipeline did not curate directions.

- H2O + crotonoyl-CoA(4-) ⇌ (S)-3-hydroxybutanoyl-CoA(4-) in the intracellular. (S)-3-Hydroxybutanoyl-CoA hydro-lyase (EC 4.2.1.-, 4.2.1.116, 4.2.1.17, 4.2.1.55), encoded by LBL_2787 or LBL_0903. KEGG R03026.
- H2O + 4-nitrophenyl phosphate ⇌ H(+) + 4-nitrophenolate + phosphate in the intracellular. 4-Nitrophenyl phosphate phosphohydrolase (EC 3.1.3.1, 3.1.3.2, 3.1.3.41), encoded by LBL_0145. KEGG R03024.
- 3 H(+) + NADH(2-) + anthranilate + dioxygen ⇌ CO(2) + NH4(+) + catechol + NAD(+) in the intracellular. Anthranilate,NADH:oxygen oxidoreductase (1,2-hydroxylating, deaminating, decarboxylating) (EC 1.14.12.1), encoded by LBL_0668. KEGG R00823.
- 3 H(+) + anthranilate + dioxygen + NADPH ⇌ CO(2) + NH4(+) + catechol + NADP(+) in the intracellular. Anthranilate,NADPH:oxygen oxidoreductase (1,2-hydroxylating, deaminating, decarboxylating) (EC 1.14.12.1), encoded by LBL_0668. KEGG R00825.
- H2O + Benzoyl phosphate ⇌ 2 H(+) + benzoate + phosphate in the intracellular. Benzoyl phosphate phosphohydrolase (EC 3.6.1.7), encoded by LBL_2661. KEGG R01421.